# Fatty acid biosynthesis - Rhodopseudomonas palustris CGA009
KEGG pathway rpa00061
Organism: Rhodopseudomonas palustris CGA009 (Prokaryotes > Bacteria > Alphaproteobacteria > Rhodopseudomonas)
The steps and any description are KEGG's general ones. This genome's genes are matched to them by orthology.
Class: Metabolism > Lipid metabolism

## Fatty acid biosynthesis, elongation (module M00083, complete in this genome)
Step 1: Acetyl-[acyl-carrier protein] + Malonyl-[acyl-carrier protein] => Acetoacetyl-[acp]. Acetyl-[acyl-carrier protein] + Malonyl-[acyl-carrier protein] <=> Acetoacetyl-[acp] + CO2 + Acyl-carrier protein (R04355, EC 2.3.1.179, 2.3.1.41). Catalysed by 3-oxoacyl-[acyl-carrier-protein] synthase I: fabB (TX73_002215); 3-oxoacyl-[acyl-carrier-protein] synthase II: TX73_010405, TX73_010410, fabF (TX73_015890).
Step 2: Acetoacetyl-[acp] <=> (3R)-3-Hydroxybutanoyl-[acyl-carrier protein]. (3R)-3-Hydroxybutanoyl-[acyl-carrier protein] + NADP+ <=> Acetoacetyl-[acp] + NADPH + H+ (R04533, EC 1.1.1.100). Catalysed by 3-oxoacyl-[acyl-carrier protein] reductase: TX73_004610, TX73_004615, TX73_008650, TX73_011140, fabG (TX73_015900), TX73_017080, TX73_023875, TX73_024180.
Step 3: (3R)-3-Hydroxybutanoyl-[acyl-carrier protein] <=> But-2-enoyl-[acyl-carrier protein]. (3R)-3-Hydroxybutanoyl-[acyl-carrier protein] <=> But-2-enoyl-[acyl-carrier protein] + H2O (R04428, EC 4.2.1.59). Catalysed by 3-hydroxyacyl-[acyl-carrier protein] dehydratase / trans-2-decenoyl-[acyl-carrier protein] isomerase: fabA (TX73_002210); 3-hydroxyacyl-[acyl-carrier-protein] dehydratase: TX73_010415, fabZ (TX73_015090).
Step 4: But-2-enoyl-[acyl-carrier protein] <=> Butyryl-[acp]. Butyryl-[acp] + NAD+ <=> But-2-enoyl-[acyl-carrier protein] + NADH + H+ (R04429, EC 1.3.1.9). Catalysed by enoyl-[acyl-carrier protein] reductase I: fabI (TX73_002220), fabI (TX73_006160), fabI (TX73_023730). Alternatively: Butyryl-[acp] + NADP+ <=> But-2-enoyl-[acyl-carrier protein] + NADPH + H+ (R04430, EC 1.3.1.10). Catalysed by enoyl-[acyl-carrier protein] reductase I: fabI.
Step 5: Butyryl-[acp] + Malonyl-[acyl-carrier protein] => 3-Oxohexanoyl-[acp]. Butyryl-[acp] + Malonyl-[acyl-carrier protein] <=> 3-Oxohexanoyl-[acp] + CO2 + Acyl-carrier protein (R04952, EC 2.3.1.179, 2.3.1.41). Catalysed by 3-oxoacyl-[acyl-carrier-protein] synthase I: fabB; 3-oxoacyl-[acyl-carrier-protein] synthase II: TX73_010405, TX73_010410, fabF.
Step 6: 3-Oxohexanoyl-[acp] <=> (3R)-3-Hydroxyhexanoyl-[acyl-carrier protein]. (3R)-3-Hydroxyhexanoyl-[acyl-carrier protein] + NADP+ <=> 3-Oxohexanoyl-[acp] + NADPH + H+ (R04953, EC 1.1.1.100). Catalysed by 3-oxoacyl-[acyl-carrier protein] reductase: TX73_004610, TX73_004615, TX73_008650, TX73_011140, fabG, TX73_017080, TX73_023875, TX73_024180.
Step 7: (3R)-3-Hydroxyhexanoyl-[acyl-carrier protein] <=> trans-Hex-2-enoyl-[acp]. (3R)-3-Hydroxyhexanoyl-[acyl-carrier protein] <=> trans-Hex-2-enoyl-[acp] + H2O (R04954, EC 4.2.1.59). Catalysed by 3-hydroxyacyl-[acyl-carrier protein] dehydratase / trans-2-decenoyl-[acyl-carrier protein] isomerase: fabA; 3-hydroxyacyl-[acyl-carrier-protein] dehydratase: TX73_010415, fabZ.
Step 8: trans-Hex-2-enoyl-[acp] <=> Hexanoyl-[acp]. Hexanoyl-[acp] + NAD+ <=> trans-Hex-2-enoyl-[acp] + NADH + H+ (R04955, EC 1.3.1.9). Catalysed by enoyl-[acyl-carrier protein] reductase I: fabI. Alternatively: Hexanoyl-[acp] + NADP+ <=> trans-Hex-2-enoyl-[acp] + NADPH + H+ (R04956, EC 1.3.1.10). Catalysed by enoyl-[acyl-carrier protein] reductase I: fabI.
Step 9: Hexanoyl-[acp] + Malonyl-[acyl-carrier protein] => 3-Oxooctanoyl-[acp]. Hexanoyl-[acp] + Malonyl-[acyl-carrier protein] <=> 3-Oxooctanoyl-[acp] + CO2 + Acyl-carrier protein (R04957, EC 2.3.1.179, 2.3.1.41). Catalysed by 3-oxoacyl-[acyl-carrier-protein] synthase I: fabB; 3-oxoacyl-[acyl-carrier-protein] synthase II: TX73_010405, TX73_010410, fabF.
Step 10: 3-Oxooctanoyl-[acp] <=> (3R)-3-Hydroxyoctanoyl-[acyl-carrier protein]. (3R)-3-Hydroxyoctanoyl-[acyl-carrier protein] + NADP+ <=> 3-Oxooctanoyl-[acp] + NADPH + H+ (R04536, EC 1.1.1.100). Catalysed by 3-oxoacyl-[acyl-carrier protein] reductase: TX73_004610, TX73_004615, TX73_008650, TX73_011140, fabG, TX73_017080, TX73_023875, TX73_024180.
Step 11: (3R)-3-Hydroxyoctanoyl-[acyl-carrier protein] <=> trans-Oct-2-enoyl-[acp]. (3R)-3-Hydroxyoctanoyl-[acyl-carrier protein] <=> trans-Oct-2-enoyl-[acp] + H2O (R04537, EC 4.2.1.59). Catalysed by 3-hydroxyacyl-[acyl-carrier protein] dehydratase / trans-2-decenoyl-[acyl-carrier protein] isomerase: fabA; 3-hydroxyacyl-[acyl-carrier-protein] dehydratase: TX73_010415, fabZ.
Step 12: trans-Oct-2-enoyl-[acp] <=> Octanoyl-[acp]. Octanoyl-[acp] + NAD+ <=> trans-Oct-2-enoyl-[acp] + NADH + H+ (R04958, EC 1.3.1.9). Catalysed by enoyl-[acyl-carrier protein] reductase I: fabI. Alternatively: Octanoyl-[acp] + NADP+ <=> trans-Oct-2-enoyl-[acp] + NADPH + H+ (R04959, EC 1.3.1.10). Catalysed by enoyl-[acyl-carrier protein] reductase I: fabI.
Step 13: Octanoyl-[acp] + Malonyl-[acyl-carrier protein] => 3-Oxodecanoyl-[acp]. Octanoyl-[acp] + Malonyl-[acyl-carrier protein] <=> 3-Oxodecanoyl-[acp] + CO2 + Acyl-carrier protein (R04960, EC 2.3.1.179, 2.3.1.41). Catalysed by 3-oxoacyl-[acyl-carrier-protein] synthase I: fabB; 3-oxoacyl-[acyl-carrier-protein] synthase II: TX73_010405, TX73_010410, fabF.
Step 14: 3-Oxodecanoyl-[acp] <=> (3R)-3-Hydroxydecanoyl-[acyl-carrier protein]. (3R)-3-Hydroxydecanoyl-[acyl-carrier protein] + NADP+ <=> 3-Oxodecanoyl-[acp] + NADPH (R04534, EC 1.1.1.100). Catalysed by 3-oxoacyl-[acyl-carrier protein] reductase: TX73_004610, TX73_004615, TX73_008650, TX73_011140, fabG, TX73_017080, TX73_023875, TX73_024180.
Step 15: (3R)-3-Hydroxydecanoyl-[acyl-carrier protein] <=> trans-Dec-2-enoyl-[acp]. (3R)-3-Hydroxydecanoyl-[acyl-carrier protein] <=> trans-Dec-2-enoyl-[acp] + H2O (R04535, EC 4.2.1.59). Catalysed by 3-hydroxyacyl-[acyl-carrier protein] dehydratase / trans-2-decenoyl-[acyl-carrier protein] isomerase: fabA; 3-hydroxyacyl-[acyl-carrier-protein] dehydratase: TX73_010415, fabZ.
Step 16: trans-Dec-2-enoyl-[acp] <=> Decanoyl-[acp]. Decanoyl-[acp] + NAD+ <=> trans-Dec-2-enoyl-[acp] + NADH + H+ (R04961, EC 1.3.1.9). Catalysed by enoyl-[acyl-carrier protein] reductase I: fabI. Alternatively: Decanoyl-[acp] + NADP+ <=> trans-Dec-2-enoyl-[acp] + NADPH + H+ (R04962, EC 1.3.1.10). Catalysed by enoyl-[acyl-carrier protein] reductase I: fabI.
Step 17: Decanoyl-[acp] + Malonyl-[acyl-carrier protein] => 3-Oxododecanoyl-[acp]. Decanoyl-[acp] + Malonyl-[acyl-carrier protein] <=> 3-Oxododecanoyl-[acp] + CO2 + Acyl-carrier protein (R04963, EC 2.3.1.179, 2.3.1.41). Catalysed by 3-oxoacyl-[acyl-carrier-protein] synthase I: fabB; 3-oxoacyl-[acyl-carrier-protein] synthase II: TX73_010405, TX73_010410, fabF.
Step 18: 3-Oxododecanoyl-[acp] <=> (3R)-3-Hydroxydodecanoyl-[acyl-carrier protein]. (3R)-3-Hydroxydodecanoyl-[acyl-carrier protein] + NADP+ <=> 3-Oxododecanoyl-[acp] + NADPH + H+ (R04964, EC 1.1.1.100). Catalysed by 3-oxoacyl-[acyl-carrier protein] reductase: TX73_004610, TX73_004615, TX73_008650, TX73_011140, fabG, TX73_017080, TX73_023875, TX73_024180.
Step 19: (3R)-3-Hydroxydodecanoyl-[acyl-carrier protein] <=> trans-Dodec-2-enoyl-[acp]. (3R)-3-Hydroxydodecanoyl-[acyl-carrier protein] <=> trans-Dodec-2-enoyl-[acp] + H2O (R04965, EC 4.2.1.59). Catalysed by 3-hydroxyacyl-[acyl-carrier protein] dehydratase / trans-2-decenoyl-[acyl-carrier protein] isomerase: fabA; 3-hydroxyacyl-[acyl-carrier-protein] dehydratase: TX73_010415, fabZ.
Step 20: trans-Dodec-2-enoyl-[acp] <=> Dodecanoyl-[acyl-carrier protein]. Dodecanoyl-[acyl-carrier protein] + NAD+ <=> trans-Dodec-2-enoyl-[acp] + NADH + H+ (R04724, EC 1.3.1.9). Catalysed by enoyl-[acyl-carrier protein] reductase I: fabI. Alternatively: Dodecanoyl-[acyl-carrier protein] + NADP+ <=> trans-Dodec-2-enoyl-[acp] + NADPH + H+ (R04725, EC 1.3.1.10). Catalysed by enoyl-[acyl-carrier protein] reductase I: fabI.
Step 21: Dodecanoyl-[acyl-carrier protein] + Malonyl-[acyl-carrier protein] => 3-Oxotetradecanoyl-[acp]. Dodecanoyl-[acyl-carrier protein] + Malonyl-[acyl-carrier protein] <=> 3-Oxotetradecanoyl-[acp] + CO2 + Acyl-carrier protein (R04726, EC 2.3.1.179, 2.3.1.41). Catalysed by 3-oxoacyl-[acyl-carrier-protein] synthase I: fabB; 3-oxoacyl-[acyl-carrier-protein] synthase II: TX73_010405, TX73_010410, fabF.
Step 22: 3-Oxotetradecanoyl-[acp] <=> (3R)-3-Hydroxytetradecanoyl-[acyl-carrier protein]. (3R)-3-Hydroxytetradecanoyl-[acyl-carrier protein] + NADP+ <=> 3-Oxotetradecanoyl-[acp] + NADPH + H+ (R04566, EC 1.1.1.100). Catalysed by 3-oxoacyl-[acyl-carrier protein] reductase: TX73_004610, TX73_004615, TX73_008650, TX73_011140, fabG, TX73_017080, TX73_023875, TX73_024180.
Step 23: (3R)-3-Hydroxytetradecanoyl-[acyl-carrier protein] <=> trans-Tetradec-2-enoyl-[acp]. (3R)-3-Hydroxytetradecanoyl-[acyl-carrier protein] <=> trans-Tetradec-2-enoyl-[acp] + H2O (R04568, EC 4.2.1.59). Catalysed by 3-hydroxyacyl-[acyl-carrier protein] dehydratase / trans-2-decenoyl-[acyl-carrier protein] isomerase: fabA; 3-hydroxyacyl-[acyl-carrier-protein] dehydratase: TX73_010415, fabZ.
Step 24: trans-Tetradec-2-enoyl-[acp] <=> Tetradecanoyl-[acp]. Tetradecanoyl-[acp] + NAD+ <=> trans-Tetradec-2-enoyl-[acp] + NADH + H+ (R04966, EC 1.3.1.9). Catalysed by enoyl-[acyl-carrier protein] reductase I: fabI. Alternatively: Tetradecanoyl-[acp] + NADP+ <=> trans-Tetradec-2-enoyl-[acp] + NADPH + H+ (R04967, EC 1.3.1.10). Catalysed by enoyl-[acyl-carrier protein] reductase I: fabI.
Step 25: Tetradecanoyl-[acp] + Malonyl-[acyl-carrier protein] => 3-Oxohexadecanoyl-[acp]. Tetradecanoyl-[acp] + Malonyl-[acyl-carrier protein] <=> 3-Oxohexadecanoyl-[acp] + CO2 + Acyl-carrier protein (R04968, EC 2.3.1.179, 2.3.1.41). Catalysed by 3-oxoacyl-[acyl-carrier-protein] synthase I: fabB; 3-oxoacyl-[acyl-carrier-protein] synthase II: TX73_010405, TX73_010410, fabF.
Step 26: 3-Oxohexadecanoyl-[acp] <=> (3R)-3-Hydroxypalmitoyl-[acyl-carrier protein]. (3R)-3-Hydroxypalmitoyl-[acyl-carrier protein] + NADP+ <=> 3-Oxohexadecanoyl-[acp] + NADPH + H+ (R04543, EC 1.1.1.100). Catalysed by 3-oxoacyl-[acyl-carrier protein] reductase: TX73_004610, TX73_004615, TX73_008650, TX73_011140, fabG, TX73_017080, TX73_023875, TX73_024180.
Step 27: (3R)-3-Hydroxypalmitoyl-[acyl-carrier protein] <=> trans-Hexadec-2-enoyl-[acp]. (3R)-3-Hydroxypalmitoyl-[acyl-carrier protein] <=> trans-Hexadec-2-enoyl-[acp] + H2O (R04544, EC 4.2.1.59). Catalysed by 3-hydroxyacyl-[acyl-carrier protein] dehydratase / trans-2-decenoyl-[acyl-carrier protein] isomerase: fabA; 3-hydroxyacyl-[acyl-carrier-protein] dehydratase: TX73_010415, fabZ.
Step 28: trans-Hexadec-2-enoyl-[acp] <=> Hexadecanoyl-[acp]. Hexadecanoyl-[acp] + NAD+ <=> trans-Hexadec-2-enoyl-[acp] + NADH + H+ (R04969, EC 1.3.1.9). Catalysed by enoyl-[acyl-carrier protein] reductase I: fabI. Alternatively: Hexadecanoyl-[acp] + NADP+ <=> trans-Hexadec-2-enoyl-[acp] + NADPH + H+ (R04970, EC 1.3.1.10). Catalysed by enoyl-[acyl-carrier protein] reductase I: fabI.

## Fatty acid biosynthesis, initiation (module M00082, complete in this genome)
Step 1: Acetyl-CoA <=> Malonyl-CoA. ATP + Acetyl-CoA + HCO3- <=> ADP + Orthophosphate + Malonyl-CoA (R00742, EC 6.4.1.2). Catalysed by acetyl-CoA carboxylase, biotin carboxylase subunit: accC (TX73_012595); acetyl-CoA carboxylase carboxyl transferase subunit alpha: TX73_002635; acetyl-CoA carboxylase carboxyl transferase subunit beta: accD (TX73_000370); acetyl-CoA carboxylase biotin carboxyl carrier protein: accB (TX73_012600).
Step 2: Malonyl-CoA => Malonyl-[acyl-carrier protein]. Malonyl-CoA + Acyl-carrier protein <=> CoA + Malonyl-[acyl-carrier protein] (R01626, EC 2.3.1.39). Catalysed by [acyl-carrier-protein] S-malonyltransferase: fabD (TX73_015905).
Step 3: From the substrate of step 1: Acetyl-CoA => Acetyl-[acyl-carrier protein]. Reaction R01624. No gene is listed for this step.
Step 4: Acetyl-[acyl-carrier protein] + Malonyl-[acyl-carrier protein] => Acetoacetyl-[acp]. Reaction R04355 (fabB, TX73_010405, TX73_010410, fabF), as in step 1 of module M00083.
- Alternative to steps 3-4: Acetyl-CoA + Malonyl-[acyl-carrier protein] => Acetoacetyl-[acp]. Acetyl-CoA + Malonyl-[acyl-carrier protein] <=> Acetoacetyl-[acp] + CoA + CO2 (R10707, EC 2.3.1.180). Catalysed by 3-oxoacyl-[acyl-carrier-protein] synthase III: TX73_014200.

## Further reactions
- Hexadecanoic acid => Palmitoyl-CoA. ATP + Hexadecanoic acid + CoA <=> AMP + Palmitoyl-CoA + Diphosphate (R01280, EC 6.2.1.3). Catalysed by long-chain-fatty-acid---CoA ligase: TX73_002405, TX73_006335, TX73_007445, TX73_009080, TX73_011050, TX73_017055, TX73_017935, pimA (TX73_019250), TX73_020940, TX73_022105, TX73_025065.
- Acyl-[acyl-carrier protein] + Malonyl-[acyl-carrier protein] => 3-Oxoacyl-[acyl-carrier protein]. Acyl-[acyl-carrier protein] + Malonyl-[acyl-carrier protein] <=> 3-Oxoacyl-[acyl-carrier protein] + CO2 + Acyl-carrier protein (R02768, EC 2.3.1.179, 2.3.1.41). Catalysed by 3-oxoacyl-[acyl-carrier-protein] synthase I: fabB; 3-oxoacyl-[acyl-carrier-protein] synthase II: TX73_010405, TX73_010410, fabF.
- 3-Oxoacyl-[acyl-carrier protein] <=> (3R)-3-Hydroxyacyl-[acyl-carrier protein]. (3R)-3-Hydroxyacyl-[acyl-carrier protein] + NADP+ <=> 3-Oxoacyl-[acyl-carrier protein] + NADPH + H+ (R02767, EC 1.1.1.100). Catalysed by 3-oxoacyl-[acyl-carrier protein] reductase: TX73_004610, TX73_004615, TX73_008650, TX73_011140, fabG, TX73_017080, TX73_023875, TX73_024180.
- (3R)-3-Hydroxyacyl-[acyl-carrier protein] <=> trans-2,3-Dehydroacyl-[acyl-carrier protein]. (3R)-3-Hydroxyacyl-[acyl-carrier protein] <=> trans-2,3-Dehydroacyl-[acyl-carrier protein] + H2O (R10208, EC 4.2.1.59). Catalysed by 3-hydroxyacyl-[acyl-carrier protein] dehydratase / trans-2-decenoyl-[acyl-carrier protein] isomerase: fabA; 3-hydroxyacyl-[acyl-carrier-protein] dehydratase: TX73_010415, fabZ.
- trans-2,3-Dehydroacyl-[acyl-carrier protein] <=> Acyl-[acyl-carrier protein]. Acyl-[acyl-carrier protein] + NAD+ <=> trans-2,3-Dehydroacyl-[acyl-carrier protein] + NADH + H+ (R01403, EC 1.3.1.9). Catalysed by enoyl-[acyl-carrier protein] reductase I: fabI.
- trans-2,3-Dehydroacyl-[acyl-carrier protein] <=> Acyl-[acyl-carrier protein]. Acyl-[acyl-carrier protein] + NADP+ <=> trans-2,3-Dehydroacyl-[acyl-carrier protein] + NADPH + H+ (R01404, EC 1.3.1.10). Catalysed by enoyl-[acyl-carrier protein] reductase I: fabI.
- Hexadecanoyl-[acp] + Malonyl-[acyl-carrier protein] => 3-Oxostearoyl-[acp]. Hexadecanoyl-[acp] + Malonyl-[acyl-carrier protein] <=> 3-Oxostearoyl-[acp] + Acyl-carrier protein + CO2 (R07762, EC 2.3.1.179, 2.3.1.41). Catalysed by 3-oxoacyl-[acyl-carrier-protein] synthase I: fabB; 3-oxoacyl-[acyl-carrier-protein] synthase II: TX73_010405, TX73_010410, fabF.
- 3-Oxostearoyl-[acp] <=> (3R)-3-Hydroxyoctadecanoyl-[acyl-carrier protein]. 3-Oxostearoyl-[acp] + NADPH + H+ <=> (3R)-3-Hydroxyoctadecanoyl-[acyl-carrier protein] + NADP+ (R07763, EC 1.1.1.100). Catalysed by 3-oxoacyl-[acyl-carrier protein] reductase: TX73_004610, TX73_004615, TX73_008650, TX73_011140, fabG, TX73_017080, TX73_023875, TX73_024180.
- (3R)-3-Hydroxyoctadecanoyl-[acyl-carrier protein] <=> (2E)-Octadecenoyl-[acp]. (3R)-3-Hydroxyoctadecanoyl-[acyl-carrier protein] <=> (2E)-Octadecenoyl-[acp] + H2O (R07764, EC 2.3.1.-, 4.2.1.-). Catalysed by 3-hydroxyacyl-[acyl-carrier-protein] dehydratase: TX73_010415, fabZ.
- (2E)-Octadecenoyl-[acp] <=> Octadecanoyl-[acyl-carrier protein]. (2E)-Octadecenoyl-[acp] + NADH + H+ <=> Octadecanoyl-[acyl-carrier protein] + NAD+ (R07765, EC 1.3.1.9). Catalysed by enoyl-[acyl-carrier protein] reductase I: fabI.
- trans-Dec-2-enoyl-[acp] <=> cis-Dec-3-enoyl-[acp] (R07639, EC 5.3.3.14). Catalysed by 3-hydroxyacyl-[acyl-carrier protein] dehydratase / trans-2-decenoyl-[acyl-carrier protein] isomerase: fabA.
- Long-chain fatty acid => Long-chain acyl-CoA. ATP + Long-chain fatty acid + CoA <=> AMP + Diphosphate + Long-chain acyl-CoA (R00390, EC 6.2.1.3). Catalysed by long-chain-fatty-acid---CoA ligase: TX73_002405, TX73_006335, TX73_007445, TX73_009080, TX73_011050, TX73_017055, TX73_017935, pimA, TX73_020940, TX73_022105, TX73_025065.

## Other genes on the map
- TX73_015895: acyl carrier protein [K02078]

## Modules complete in this genome
- beta-Oxidation, acyl-CoA synthesis (M00086)
- Fatty acid biosynthesis, initiation (M00082)
- Fatty acid biosynthesis, elongation (M00083)
